One subsystem of output_orthofinder_from_ec042 (PaulineGHG/aucomana), a genome-scale metabolic model of an organism or community that the file does not name: 12 reactions and 15 genes.

- GlcNAc-1,6-anhMurNAc-L-Ala-γ-D-Glu-DAP-D-Ala + H2O → N-acetyl-β-D-glucosamine-1,6-anhydro-N-acetyl-β-D-muramate + L-alanyl-γ-D-glutamyl-meso-2,6-diaminopimeloyl-D-alanine in the cytosol. probable N-acetylmuramoyl-L-alanine amidase, encoded by (c2969) or (c3411) or (c0129) or (c5253).
- N-acetyl-β-D-glucosamine-1,6-anhydro-N-acetyl-β-D-muramate + H2O → N-acetyl-β-D-glucosamine + 1,6-anhydro-N-acetyl-β-muramate in the cytosol. Beta-hexosaminidase, encoded by c1380.
- 1,6-anhydro-N-acetyl-β-muramate + ATP + H2O → H+ + N-acetyl-D-muramate 6-phosphate + ADP in the cytosol. anhydro-N-acetylmuramic acid kinase, encoded by c2032.
- N-acetyl-D-muramate 6-phosphate + H2O ⇌ N-acetyl-D-glucosamine 6-phosphate + (R)-lactate in the cytosol. N-acetylmuramic acid 6-phosphate etherase, encoded by c2961.
- N-acetyl-D-glucosamine 6-phosphate + H2O → D-glucosamine 6-phosphate + acetate in the cytosol. N-acetylglucosamine-6-phosphate deacetylase, encoded by (c3892) or (c0752).
- D-glucosamine 6-phosphate ⇌ α-D-glucosamine 1-phosphate in the cytosol. phosphoglucosamine mutase, encoded by c3932.
- acetyl-CoA + α-D-glucosamine 1-phosphate → N-acetyl-α-D-glucosamine 1-phosphate + coenzyme A + H+ in the cytosol. bifunctional protein GlmU [includes: UDP-N-acetylglucosamine pyrophosphorylase; glucosamine-1-phosphate N-acetyltransferase], encoded by c4655.
- UTP + H+ + N-acetyl-α-D-glucosamine 1-phosphate → UDP-N-acetyl-α-D-glucosamine + diphosphate in the cytosol. bifunctional protein GlmU [includes: UDP-N-acetylglucosamine pyrophosphorylase; glucosamine-1-phosphate N-acetyltransferase], encoded by c4655.
- UDP-N-acetyl-α-D-glucosamine + phosphoenolpyruvate → UDP-N-acetyl-α-D-glucosamine-enolpyruvate + phosphate in the cytosol. UDP-N-acetylglucosamine L-carboxyvinyltransferase, encoded by c3947.
- H+ + NADPH + UDP-N-acetyl-α-D-glucosamine-enolpyruvate → NADP+ + UDP-N-acetyl-α-D-muramate in the cytosol. UDP-N-acetylenolpyruvoylglucosamine reductase, encoded by c4931.
- UDP-N-acetyl-α-D-muramate + L-alanyl-γ-D-glutamyl-meso-diaminopimelate + ATP → H+ + UDP-N-acetyl-α-D-muramoyl-L-alanyl-γ-D-glutamyl-meso-2,6-diaminopimelate + ADP + phosphate in the cytosol. murein peptide ligase, encoded by c5331.
- L-alanyl-γ-D-glutamyl-meso-2,6-diaminopimeloyl-D-alanine + H2O → L-alanyl-γ-D-glutamyl-meso-diaminopimelate + D-alanine in the cytosol. muramoyltetrapeptide carboxypeptidase, encoded by c1641.

Genes: c4655, c3932, c3892, c0752, c5331, c2032, c2961, c2969, c3411, c0129, c5253, c1380, c1641, c3947, c4931

Subsystem: peptidoglycan recycling I